AGORA2 Staphylococcus aureus HI022: Purine synthesis
Organism: Staphylococcus aureus HI022
11 reactions and 11 genes.

1. adenylsuccinate lyase (ADSL1r), EC 4.3.2.2
   N6-(1,2-Dicarboxyethyl)-AMP ⇌ AMP + Fumarate  (cytosol)
   Genes: SW3_RS13405

2. adenylosuccinate lyase (ADSL2r), EC 4.3.2.2
   (S)-2-[5-Amino-1-(5-phospho-D-ribosyl)imidazole-4-carboxamido]succinate ⇌ 5-Amino-1-(5-Phospho-D-ribosyl)imidazole-4-carboxamide + Fumarate  (cytosol)
   Genes: SW3_RS13405

3. Phosphoribosylaminoimidazolecarboxamide Formyltransferase (AICART), EC 2.1.2.3
   10-Formyltetrahydrofolate + 5-Amino-1-(5-Phospho-D-ribosyl)imidazole-4-carboxamide ⇌ 5-Formamido-1-(5-phospho-D-ribosyl)imidazole-4-carboxamide + 5,6,7,8-Tetrahydrofolate  (cytosol)
   Genes: 1156999.3.954_12.peg

4. IMP Cyclohydrolase (IMPC), EC 2.1.2.3, 3.5.4.10
   H2O + IMP ⇌ 5-Formamido-1-(5-phospho-D-ribosyl)imidazole-4-carboxamide  (cytosol)
   Genes: 1156999.3.954_12.peg

5. Glutamine Phosphoribosyldiphosphate Amidotransferase (GLUPRT), EC 2.4.2.14
   L-glutamine + H2O + 5-Phospho-alpha-D-ribose 1-diphosphate → L-glutamate + Diphosphate + 5-Phospho-beta-D-ribosylamine  (cytosol)
   Genes: 1156999.3.951.peg

6. phosphoribosylglycinamide synthetase (PRAGS), EC 6.3.4.13
   ATP + Glycine + 5-Phospho-beta-D-ribosylamine → ADP + N1-(5-Phospho-D-ribosyl)glycinamide + H+ + phosphate  (cytosol)
   Genes: 1156999.3.955.peg

7. phosphoribosylglycinamide formyltransferase, irreversible (GARFTi), EC 2.1.2.2
   10-Formyltetrahydrofolate + N1-(5-Phospho-D-ribosyl)glycinamide → N2-Formyl-N1-(5-phospho-D-ribosyl)glycinamide + H+ + 5,6,7,8-Tetrahydrofolate  (cytosol)
   Genes: 1156999.3.953_3.peg

8. Phosphoribosylformylglycinamidine Synthase (PRFGS), EC 6.3.5.3
   ATP + N2-Formyl-N1-(5-phospho-D-ribosyl)glycinamide + L-glutamine + H2O → ADP + 2-(Formamido)-N1-(5-phospho-D-ribosyl)acetamidine + L-glutamate + H+ + phosphate  (cytosol)
   Genes: 1156999.3.948_7.peg or 1156999.3.949_6.peg or 1156999.3.950_5.peg

9. phosphoribosylaminoimidazole synthase (PRAIS), EC 6.3.3.1
   ATP + 2-(Formamido)-N1-(5-phospho-D-ribosyl)acetamidine → ADP + 5-amino-1-(5-phospho-D-ribosyl)imidazole + 2 H+ + phosphate  (cytosol)
   Genes: 1156999.3.952_8.peg

10. Phosphoribosylaminoimidazole carboxylase (AIRC4), EC 4.1.1.21
   5-amino-1-(5-phospho-D-ribosyl)imidazole + ATP + Bicarbonate → 5-amino-1-(5-phospho-D-ribosyl)imidazole-4-carboxylate + ADP + H+ + phosphate  (cytosol)
   Genes: 1156999.3.946_9.peg

11. phosphoribosylaminoimidazolesuccinocarboxamide synthase (PRASCSi), EC 6.3.2.6
   5-amino-1-(5-phospho-D-ribosyl)imidazole-4-carboxylate + L-aspartate + ATP → (S)-2-[5-Amino-1-(5-phospho-D-ribosyl)imidazole-4-carboxamido]succinate + ADP + H+ + phosphate  (cytosol)
   Genes: 1156999.3.947_10.peg

Genes: SW3_RS13405, 1156999.3.954_12.peg, 1156999.3.946_9.peg, 1156999.3.953_3.peg, 1156999.3.951.peg, 1156999.3.955.peg, 1156999.3.952_8.peg, 1156999.3.947_10.peg, 1156999.3.948_7.peg, 1156999.3.949_6.peg, 1156999.3.950_5.peg